AGORA2 Enterococcus faecalis DS16: Propanoate metabolism
Organism: Enterococcus faecalis DS16
4 reactions and 4 genes.

- Acetoacetate + ATP + CoA => Acetoacetyl-CoA + AMP + Diphosphate in the cytosol. Acetoacetyl Coenzyme A:Acetate Coa-Transferase (EC 6.2.1.16), encoded by unknown gene and UOC_RS05625. Rhea 16120; KEGG R01357; MetaNetX MNXR95136.
- 2-Oxobutanoate + CoA => Formate + Propanoyl-CoA in the cytosol. 2-Oxobutanoate formate lyase (EC 2.3.1.54), encoded by UOC_RS10570. MetaNetX MNXR3938.
- phosphate + Propanoyl-CoA => CoA + Propanoyl phosphate in the cytosol. Phosphate acetyltransferase (EC 2.3.1.8), encoded by UOC_RS07405. MetaNetX MNXR4501.
- ADP + Propanoyl phosphate <=> ATP + Propionate in the cytosol. Propionate kinase (EC 2.7.2.1), encoded by UOC_RS12095. MetaNetX MNXR4375.